Cardiolipin Biosynthesis CL(i-14:0/i-17:0/a-13:0/i-21:0)[rac] (PW477042)

Organism: Homo sapiens
Category: Metabolic

Summary:
Cardiolipin (CL) is an important component of the inner mitochondrial membrane where it constitutes about 20% of the total lipid composition. It is essential for the optimal function of numerous enzymes that are involved in mitochondrial energy metabolism (Wikipedia). Cardiolipin biosynthesis occurs mainly in the mitochondria, but there also exists an alternative synthesis route for CDP-diacylglycerol that takes place in the endoplasmic reticulum. This second route may supplement this pathway. All membrane-localized enzymes are coloured dark green in the image. First, dihydroxyacetone phosphate (or glycerone phosphate) from glycolysis is used by the cytosolic enzyme glycerol-3-phosphate dehydrogenase [NAD(+)] to synthesize sn-glycerol 3-phosphate. Second, the mitochondrial outer membrane enzyme glycerol-3-phosphate acyltransferase esterifies an acyl-group to the sn-1 position of sn-glycerol 3-phosphate to form 1-acyl-sn-glycerol 3-phosphate (lysophosphatidic acid or LPA). Third, the enzyme 1-acyl-sn-glycerol-3-phosphate acyltransferase converts LPA into phosphatidic acid (PA or 1,2-diacyl-sn-glycerol 3-phosphate) by esterifying an acyl-group to the sn-2 position of the glycerol backbone. PA is then transferred to the inner mitochondrial membrane to continue cardiolipin synthesis. Fourth, magnesium-dependent phosphatidate cytidylyltransferase catalyzes the conversion of PA into CDP-diacylglycerol. Fifth, CDP-diacylglycerol--glycerol-3-phosphate 3-phosphatidyltransferase synthesizes phosphatidylglycerophosphate (PGP). Sixth, phosphatidylglycerophosphatase and protein-tyrosine phosphatase dephosphorylates PGP to form phosphatidylglycerol (PG). Last, cardiolipin synthase catalyzes the synthesis of cardiolipin by transferring a phosphatidyl group from a second CDP-diacylglycerol to PG. It requires a divalent metal cation cofactor.

Proteins:
Glycerol-3-phosphate dehydrogenase [NAD(+)], cytoplasmic (GPD1, P21695); 1-Acyl-sn-glycerol-3-phosphate acyltransferase epsilon (AGPAT5, Q9NUQ2); Phosphatidate cytidylyltransferase 2 (CDS2, O95674); CDP-diacylglycerol--glycerol-3-phosphate 3-phosphatidyltransferase, mitochondrial (PGS1, Q32NB8); Phosphatidylglycerophosphatase and protein-tyrosine phosphatase 1 (PTPMT1, Q8WUK0); Cardiolipin synthase (CRLS1, Q9UJA2); Glycerol-3-phosphate acyltransferase

Genes in the diagram:
GPAM

Metabolites:
CDP-DG(a-13:0/i-21:0); CDP-DG(i-14:0/i-17:0); Coenzyme A; Cytidine monophosphate; Cytidine triphosphate; Dihydroxyacetone phosphate; Glycerol 3-phosphate; Hydrogen Ion; Isoheptadecanoyl-CoA; Isotetradecanoyl-CoA; LysoPA(i-14:0/0:0); NAD; NADH; PA(i-14:0/i-17:0); PG(16:0/16:0); PGP(i-14:0/i-17:0); Phosphate; Pyrophosphate; Water

Reactions among these elements:
1. Dihydroxyacetone phosphate + NADH => Glycerol 3-phosphate + NAD; enzyme: Glycerol-3-phosphate dehydrogenase [NAD(+)], cytoplasmic (GPD1)
2. Isotetradecanoyl-CoA + Glycerol 3-phosphate => Coenzyme A + LysoPA(i-14:0/0:0); enzyme: Glycerol-3-phosphate acyltransferase (GPAM)
3. LysoPA(i-14:0/0:0) + Isoheptadecanoyl-CoA => PA(i-14:0/i-17:0) + Coenzyme A; enzyme: 1-Acyl-sn-glycerol-3-phosphate acyltransferase epsilon (AGPAT5)
4. Cytidine triphosphate + PA(i-14:0/i-17:0) => Pyrophosphate + CDP-DG(i-14:0/i-17:0); enzyme: Phosphatidate cytidylyltransferase 2 (CDS2)
5. CDP-DG(i-14:0/i-17:0) + Glycerol 3-phosphate => PGP(i-14:0/i-17:0) + Cytidine monophosphate; enzyme: CDP-diacylglycerol--glycerol-3-phosphate 3-phosphatidyltransferase, mitochondrial (PGS1)

References:
PMID 16678169, PMID 21173190, PMID 22409430, PMID 16460752